Vitamin B2 metabolism in Bacillus subtilis subsp subtilis str BAB 1
Subsystem of AGORA2 Bacillus subtilis subsp subtilis str BAB 1, a genome-scale metabolic model of Bacillus subtilis subsp subtilis str BAB 1, version 2.01. It holds 12 reactions and 13 genes.

1. 3,4-Dihydroxy-2-butanone-4-phosphate synthase, EC 4.1.99.12
   D-ribulose 5-phosphate(2-) -> 3,4-dihydroxy-2-butanone 4-phosphate + Formate + proton  (cytosol)
   Genes: I653_RS11045 and I653_RS11045

2. riboflavin synthase, EC 2.5.1.9
   4-(1-D-Ribitylamino)-5-aminouracil + 3,4-dihydroxy-2-butanone 4-phosphate -> 6,7-Dimethyl-8-(1-D-ribityl)lumazine + 2 Water + hydrogenphosphate  (cytosol)
   Genes: I653_RS11040

3. riboflavin synthase, EC 2.5.1.9
   2 6,7-Dimethyl-8-(1-D-ribityl)lumazine -> 4-(1-D-Ribitylamino)-5-aminouracil + Riboflavin  (cytosol)
   Genes: I653_RS11050

4. Riboflavin Kinase, EC 2.7.1.26
   ATP + Riboflavin -> ADP + FMN + proton  (cytosol)
   Genes: (I653_RS08625 or I653_RS13805) and (I653_RS08625 or I653_RS13805)

5. FMN Adenylyltransferase, EC 2.7.7.2
   ATP + FMN + proton -> Flavin adenine dinucleotide oxidized + Diphosphate  (cytosol)
   Genes: (I653_RS13805 or I653_RS08625) and (I653_RS13805 or I653_RS08625)

6. Ferroxidase, EC 1.16.3.1
   4 Fe2+ + 4 proton + O2 -> 4 Fe3+ + 2 Water  (cytosol)
   Genes: I653_RS15780 or I653_RS14455

7. GTP cyclohydrolase II, EC 3.5.4.25
   GTP + 3 Water -> 2,5-Diamino-6-hydroxy-4-(5-phosphoribosylamino)-pyrimidine + Formate + 2 proton + Diphosphate  (cytosol)
   Genes: I653_RS11045

8. diaminohydroxyphosphoribosylaminopyrimidine deaminase, EC 3.5.4.26
   2,5-Diamino-6-hydroxy-4-(5-phosphoribosylamino)-pyrimidine + Water + proton -> 5-Amino-6-(5-phosphoribosylamino)uracil + Ammonium  (cytosol)
   Genes: I653_RS11055 and I653_RS11055

9. 5-amino-6-(5-phosphoribosylamino)uracil reductase, EC 1.1.1.193
   5-Amino-6-(5-phosphoribosylamino)uracil + proton + Nicotinamide adenine dinucleotide phosphate - reduced -> 5-Amino-6-(5-phosphoribitylamino)uracil + Nicotinamide adenine dinucleotide phosphate  (cytosol)
   Genes: I653_RS11055

10. pyrimidine phosphatase, EC 3.1.3.-
   5-Amino-6-(5-phosphoribitylamino)uracil + Water -> 4-(1-D-Ribitylamino)-5-aminouracil + hydrogenphosphate  (cytosol)

11. GTP diphosphokinase, EC 2.7.6.5
   ATP + GTP -> AMP + Guanosine 3-diphosphate 5-triphosphate + proton  (cytosol)
   Genes: I653_RS12935 or (I653_RS06050 or I653_RS18655)

12. 5-Nucleotidase (dTMP), EC 3.1.3.35, 3.1.3.5, 3.1.3.89
   Water + NMN -> hydrogenphosphate + N-Ribosylnicotinamide  (cytosol)
   Genes: I653_RS04840 or I653_RS04065